One subsystem of AGORA2 Bacteroides ovatus SD CMC 3f, a genome-scale metabolic model of Bacteroides ovatus SD CMC 3f, version 2.01: 1000 reactions (part 2 of 5).

185. beta-glucuronidase reaction product export Desmethylnoralfentanil (AM6), periplasmatic
   Desmethylnoralfentanil (AM6) [cytosol] -> Desmethylnoralfentanil (AM6) [periplasm]

186. Desmethylnoralfentanil (AM6) diffusion extracellular to periplasm
   Desmethylnoralfentanil (AM6) [extracellular space] <-> Desmethylnoralfentanil (AM6) [periplasm]

187. Carboxylamiodarone Glucuronide (M19) diffusion extracellular to periplasm
   Carboxylamiodarone Glucuronide (M19) [extracellular space] <-> Carboxylamiodarone Glucuronide (M19) [periplasm]

188. Glucuronate transport in via proton symport Carboxylamiodarone Glucuronide (M19), periplasmatic
   Carboxylamiodarone Glucuronide (M19) [periplasm] + H+ [periplasm] -> Carboxylamiodarone Glucuronide (M19) [cytosol] + H+ [cytosol]

189. beta-glucuronidase reaction product export Carboxylamiodarone (M12), periplasmatic
   Carboxylamiodarone (M12) [cytosol] -> Carboxylamiodarone (M12) [periplasm]

190. Carboxylamiodarone (M12) diffusion extracellular to periplasm
   Carboxylamiodarone (M12) [extracellular space] <-> Carboxylamiodarone (M12) [periplasm]

191. Amiodarone Glucuronide (M16) diffusion extracellular to periplasm
   Amiodarone Glucuronide (M16) [extracellular space] <-> Amiodarone Glucuronide (M16) [periplasm]

192. Glucuronate transport in via proton symport Amiodarone Glucuronide (M16), periplasmatic
   Amiodarone Glucuronide (M16) [periplasm] + H+ [periplasm] -> Amiodarone Glucuronide (M16) [cytosol] + H+ [cytosol]

193. beta-glucuronidase reaction product export Amiodarone, periplasmatic
   Amiodarone [cytosol] -> Amiodarone [periplasm]

194. Amiodarone diffusion extracellular to periplasm
   Amiodarone [extracellular space] <-> Amiodarone [periplasm]

195. Amantadine M6 Glucuronide diffusion extracellular to periplasm
   Amantadine M6 Glucuronide [extracellular space] <-> Amantadine M6 Glucuronide [periplasm]

196. Glucuronate transport in via proton symport Amantadine M6 Glucuronide, periplasmatic
   Amantadine M6 Glucuronide [periplasm] + H+ [periplasm] -> Amantadine M6 Glucuronide [cytosol] + H+ [cytosol]

197. beta-glucuronidase reaction product export Oxidation Product Of M3 M6, periplasmatic
   Oxidation Product Of M3 M6 [cytosol] -> Oxidation Product Of M3 M6 [periplasm]

198. Oxidation Product Of M3 M6 diffusion extracellular to periplasm
   Oxidation Product Of M3 M6 [extracellular space] <-> Oxidation Product Of M3 M6 [periplasm]

199. 4-Aminobenzoylglycine Glucuronide diffusion extracellular to periplasm
   4-Aminobenzoylglycine Glucuronide [extracellular space] <-> 4-Aminobenzoylglycine Glucuronide [periplasm]

200. Glucuronate transport in via proton symport 4-Aminobenzoylglycine Glucuronide, periplasmatic
   4-Aminobenzoylglycine Glucuronide [periplasm] + H+ [periplasm] -> 4-Aminobenzoylglycine Glucuronide [cytosol] + H+ [cytosol]

201. beta-glucuronidase reaction product export 4-Aminobenzoylglycine, periplasmatic
   4-Aminobenzoylglycine [cytosol] -> 4-Aminobenzoylglycine [periplasm]

202. 4-Aminobenzoylglycine diffusion extracellular to periplasm
   4-Aminobenzoylglycine [extracellular space] <-> 4-Aminobenzoylglycine [periplasm]

203. Amylopectin, 900 repeat units diffusion extracellular to periplasm
   Amylopectin, 900 repeat units [extracellular space] <-> Amylopectin, 900 repeat units [periplasm]

204. amylose (n=300 repeat units, alpha-1,4-glc) diffusion extracellular to periplasm
   amylose (n=300 repeat units, alpha-1,4-glc) [extracellular space] <-> amylose (n=300 repeat units, alpha-1,4-glc) [periplasm]

205. 7-Amino Nitrozepam diffusion extracellular to periplasm
   7-Amino Nitrozepam [extracellular space] <-> 7-Amino Nitrozepam [periplasm]

206. 7-Amino Nitrozepam transport, reversible, hypothetical reaction, periplasmatic
   7-Amino Nitrozepam [periplasm] <-> 7-Amino Nitrozepam [cytosol]

207. D-Apiose (rare sugar in rhamnogalacturonan II) diffusion extracellular to periplasm
   D-Apiose (rare sugar in rhamnogalacturonan II) [extracellular space] <-> D-Apiose (rare sugar in rhamnogalacturonan II) [periplasm]

208. Arabinan, polymer of 1,5-a-L-linked arabinofuranose units substituted by 1,3 or 1,2 linked branches, MW ~ 15000 Da (REF: www.meg... <Preview truncated at 128 characters>
   Arabinan [extracellular space] <-> Arabinan [periplasm]

209. Larch arabinogalactan, gal/ara 6:1, small amount of glcur, MW ~ 116000 diffusion extracellular to periplasm
   Larch arabinogalactan [extracellular space] <-> Larch arabinogalactan [periplasm]

210. Arabinoxylan, 30 xyl_D, 18 arab_L, 3 gal, 3 glc_D diffusion extracellular to periplasm
   Arabinoxylan [extracellular space] <-> Arabinoxylan [periplasm]

211. Arabinotriose diffusion extracellular to periplasm
   Arabinotriose [extracellular space] <-> Arabinotriose [periplasm]

212. L-arabinose diffusion extracellular to periplasm
   L-arabinose [extracellular space] <-> L-arabinose [periplasm]

213. L-arabinose transport via ABC system, periplasmatic, EC 3.6.3.17
   L-arabinose [periplasm] + ATP [cytosol] + H2O [cytosol] -> ADP [cytosol] + L-arabinose [cytosol] + H+ [cytosol] + phosphate [cytosol]

214. Arsenobetaine diffusion extracellular to periplasm
   Arsenobetaine [extracellular space] <-> Arsenobetaine [periplasm]

215. arsenobetaine transport in via ABC system, periplasmatic
   Arsenobetaine [periplasm] + ATP [cytosol] + H2O [cytosol] -> ADP [cytosol] + Arsenobetaine [cytosol] + H+ [cytosol] + phosphate [cytosol]

216. beta-glucuronidase reaction product export atorvastatin-acid, periplasmatic
   atorvastatin-acid [cytosol] -> atorvastatin-acid [periplasm]

217. atorvastatin-acid diffusion extracellular to periplasm
   atorvastatin-acid [extracellular space] <-> atorvastatin-acid [periplasm]

218. atorvastatin-acyl-glucuronide / G2 diffusion extracellular to periplasm
   atorvastatin-acyl-glucuronide / G2 [extracellular space] <-> atorvastatin-acyl-glucuronide / G2 [periplasm]

219. Glucuronate transport in via proton symport atorvastatin-acyl-glucuronide / G2, periplasmatic
   atorvastatin-acyl-glucuronide / G2 [periplasm] + H+ [periplasm] -> atorvastatin-acyl-glucuronide / G2 [cytosol] + H+ [cytosol]

220. atorvastatin-ether-glucuronide -G1 diffusion extracellular to periplasm
   atorvastatin-ether-glucuronide -G1 [extracellular space] <-> atorvastatin-ether-glucuronide -G1 [periplasm]

221. Glucuronate transport in via proton symport atorvastatin-ether-glucuronide -G1, periplasmatic
   atorvastatin-ether-glucuronide -G1 [periplasm] + H+ [periplasm] -> atorvastatin-ether-glucuronide -G1 [cytosol] + H+ [cytosol]

222. atorvastatin-lactone-ether-glucuronide / G3 diffusion extracellular to periplasm
   atorvastatin-lactone-ether-glucuronide / G3 [extracellular space] <-> atorvastatin-lactone-ether-glucuronide / G3 [periplasm]

223. Glucuronate transport in via proton symport atorvastatin-lactone-ether-glucuronide / G3, periplasmatic
   atorvastatin-lactone-ether-glucuronide / G3 [periplasm] + H+ [periplasm] -> atorvastatin-lactone-ether-glucuronide / G3 [cytosol] + H+ [cytosol]

224. beta-glucuronidase reaction product export atorvastatin-lactone, periplasmatic
   atorvastatin-lactone [cytosol] -> atorvastatin-lactone [periplasm]

225. atorvastatin-lactone diffusion extracellular to periplasm
   atorvastatin-lactone [extracellular space] <-> atorvastatin-lactone [periplasm]

226. beta-glucans diffusion extracellular to periplasm
   beta-glucans [extracellular space] <-> beta-glucans [periplasm]

227. Bis-(P-Hydroxy-Phenyl)-Pyridyl-2-Methane Glucuronide diffusion extracellular to periplasm
   Bis-(P-Hydroxy-Phenyl)-Pyridyl-2-Methane Glucuronide [extracellular space] <-> Bis-(P-Hydroxy-Phenyl)-Pyridyl-2-Methane Glucuronide [periplasm]

228. Glucuronate transport in via proton symport Bis-(P-Hydroxy-Phenyl)-Pyridyl-2-Methane Glucuronide, periplasmatic
   Bis-(P-Hydroxy-Phenyl)-Pyridyl-2-Methane Glucuronide [periplasm] + H+ [periplasm] -> Bis-(P-Hydroxy-Phenyl)-Pyridyl-2-Methane Glucuronide [cytosol] + H+ [cytosol]

229. beta-glucuronidase reaction product export (Bis-(P-Hydroxyphenyl)-Pyridyl-2-Methane, periplasmatic
   (Bis-(P-Hydroxyphenyl)-Pyridyl-2-Methane [cytosol] -> (Bis-(P-Hydroxyphenyl)-Pyridyl-2-Methane [periplasm]

230. (Bis-(P-Hydroxyphenyl)-Pyridyl-2-Methane diffusion extracellular to periplasm
   (Bis-(P-Hydroxyphenyl)-Pyridyl-2-Methane [extracellular space] <-> (Bis-(P-Hydroxyphenyl)-Pyridyl-2-Methane [periplasm]

231. beta-glucuronidase reaction product export BILR 355, periplasmatic
   BILR 355 [cytosol] -> BILR 355 [periplasm]

232. BILR 355 diffusion extracellular to periplasm
   BILR 355 [extracellular space] <-> BILR 355 [periplasm]

233. BILR M10 diffusion extracellular to periplasm
   BILR M10 [extracellular space] <-> BILR M10 [periplasm]

234. Glucuronate transport in via proton symport BILR M10, periplasmatic
   BILR M10 [periplasm] + H+ [periplasm] -> BILR M10 [cytosol] + H+ [cytosol]

235. BILR M12 diffusion extracellular to periplasm
   BILR M12 [extracellular space] <-> BILR M12 [periplasm]

236. Glucuronate transport in via proton symport BILR M12, periplasmatic
   BILR M12 [periplasm] + H+ [periplasm] -> BILR M12 [cytosol] + H+ [cytosol]

237. beta-glucuronidase reaction product export BILR M14, periplasmatic
   BILR M14 [cytosol] -> BILR M14 [periplasm]

238. BILR M14 diffusion extracellular to periplasm
   BILR M14 [extracellular space] <-> BILR M14 [periplasm]

239. BILR M15 diffusion extracellular to periplasm
   BILR M15 [extracellular space] <-> BILR M15 [periplasm]

240. Glucuronate transport in via proton symport BILR M15, periplasmatic
   BILR M15 [periplasm] + H+ [periplasm] -> BILR M15 [cytosol] + H+ [cytosol]

241. BILR M16 diffusion extracellular to periplasm
   BILR M16 [extracellular space] <-> BILR M16 [periplasm]

242. Glucuronate transport in via proton symport BILR M16, periplasmatic
   BILR M16 [periplasm] + H+ [periplasm] -> BILR M16 [cytosol] + H+ [cytosol]

243. beta-glucuronidase reaction product export BILR M7, periplasmatic
   BILR M7 [cytosol] -> BILR M7 [periplasm]

244. BILR M7 diffusion extracellular to periplasm
   BILR M7 [extracellular space] <-> BILR M7 [periplasm]

245. Brivudine diffusion extracellular to periplasm
   Brivudine [extracellular space] <-> Brivudine [periplasm]

246. Brivudine transport in via proton symport, periplasmatic
   Brivudine [periplasm] + H+ [periplasm] -> Brivudine [cytosol] + H+ [cytosol]

247. Bosentan Glucuronide diffusion extracellular to periplasm
   Bosentan Glucuronide [extracellular space] <-> Bosentan Glucuronide [periplasm]

248. Glucuronate transport in via proton symport Bosentan Glucuronide, periplasmatic
   Bosentan Glucuronide [periplasm] + H+ [periplasm] -> Bosentan Glucuronide [cytosol] + H+ [cytosol]

249. beta-glucuronidase reaction product export Bosentan, periplasmatic
   Bosentan [cytosol] -> Bosentan [periplasm]

250. Bosentan diffusion extracellular to periplasm
   Bosentan [extracellular space] <-> Bosentan [periplasm]

251. n-butylamine diffusion extracellular to periplasm
   n-butylamine [extracellular space] <-> n-butylamine [periplasm]

252. n-butylamine transport in via proton symport, periplasmatic
   n-butylamine [periplasm] + H+ [periplasm] <-> n-butylamine [cytosol] + H+ [cytosol]

253. (E)-5-(2-Bromovinyl)Uracil export, periplasmatic
   (E)-5-(2-Bromovinyl)Uracil [cytosol] -> (E)-5-(2-Bromovinyl)Uracil [periplasm]

254. (E)-5-(2-Bromovinyl)Uracil diffusion extracellular to periplasm
   (E)-5-(2-Bromovinyl)Uracil [extracellular space] <-> (E)-5-(2-Bromovinyl)Uracil [periplasm]

255. Benzoic Acid Glucuronide diffusion extracellular to periplasm
   Benzoic Acid Glucuronide [extracellular space] <-> Benzoic Acid Glucuronide [periplasm]

256. Glucuronate transport in via proton symport Benzoic Acid Glucuronide, periplasmatic
   Benzoic Acid Glucuronide [periplasm] + H+ [periplasm] -> Benzoic Acid Glucuronide [cytosol] + H+ [cytosol]

257. beta-glucuronidase reaction product export Benzoate, periplasmatic
   benzoate [cytosol] -> benzoate [periplasm]

258. benzoate diffusion extracellular to periplasm
   benzoate [extracellular space] <-> benzoate [periplasm]

259. chenodeoxycholate diffusion extracellular to periplasm
   chenodeoxycholate [extracellular space] <-> chenodeoxycholate [periplasm]

260. calcium(2+) diffusion extracellular to periplasm, EC 3.6.3.8
   calcium(2+) [extracellular space] <-> calcium(2+) [periplasm]

261. calcium transport via ABC system, periplasmatic, EC 3.6.3, 3.6.3.8
   ATP [cytosol] + calcium(2+) [periplasm] + H2O [cytosol] -> ADP [cytosol] + calcium(2+) [cytosol] + H+ [cytosol] + phosphate [cytosol]

262. S-carboxy ibuprofen glucuronide diffusion extracellular to periplasm
   S-carboxy ibuprofen glucuronide [extracellular space] <-> S-carboxy ibuprofen glucuronide [periplasm]

263. Glucuronate transport in via proton symport (in),S-carboxy ibuprofen glucuronide, periplasmatic
   S-carboxy ibuprofen glucuronide [periplasm] + H+ [periplasm] -> S-carboxy ibuprofen glucuronide [cytosol] + H+ [cytosol]

264. beta-glucuronidase reaction product export,S-carboxy ibuprofen, periplasmatic
   S-carboxy ibuprofen [cytosol] -> S-carboxy ibuprofen [periplasm]

265. S-carboxy ibuprofen diffusion extracellular to periplasm
   S-carboxy ibuprofen [extracellular space] <-> S-carboxy ibuprofen [periplasm]

266. Cob(I)alamin diffusion extracellular to periplasm
   Cob(I)alamin [extracellular space] <-> Cob(I)alamin [periplasm]

267. Cob(1)alamin transport via ABC system, periplasmatic, EC 3.6.3.33
   ATP [cytosol] + Cob(I)alamin [periplasm] + H2O [cytosol] -> ADP [cytosol] + Cob(I)alamin [cytosol] + H+ [cytosol] + phosphate [cytosol]

268. Cob(II)alamin diffusion extracellular to periplasm
   Cob(II)alamin [extracellular space] <-> Cob(II)alamin [periplasm]

269. Cob(II)alamin transport via ABC system, periplasmatic
   ATP [cytosol] + Cob(II)alamin [periplasm] + H2O [cytosol] -> ADP [cytosol] + Cob(II)alamin [cytosol] + H+ [cytosol] + phosphate [cytosol]

270. Carbamazepine Glucuronide diffusion extracellular to periplasm
   Carbamazepine Glucuronide [extracellular space] <-> Carbamazepine Glucuronide [periplasm]

271. Glucuronate transport in via proton symport Carbamazepine Glucuronide, periplasmatic
   Carbamazepine Glucuronide [periplasm] + H+ [periplasm] -> Carbamazepine Glucuronide [cytosol] + H+ [cytosol]

272. beta-glucuronidase reaction product export Carbamazepine, periplasmatic
   Carbamazepine [cytosol] -> Carbamazepine [periplasm]

273. Carbamazepine diffusion extracellular to periplasm
   Carbamazepine [extracellular space] <-> Carbamazepine [periplasm]

274. cadmium transport out via ABC system, periplasmatic
   ATP [cytosol] + Cadmium [cytosol] + H2O [cytosol] -> ADP [cytosol] + Cadmium [periplasm] + H+ [cytosol] + phosphate [cytosol]

275. cadmium transport out via antiport, reversible, periplasmatic
   Cadmium [cytosol] + H+ [periplasm] + potassium [periplasm] <-> Cadmium [periplasm] + H+ [cytosol] + potassium [cytosol]

276. Cadmium diffusion extracellular to periplasm
   Cadmium [extracellular space] <-> Cadmium [periplasm]

277. potassium transport via uniport reversible (facilitated diffusion), periplasmatic
   potassium [periplasm] <-> potassium [cytosol]

278. potassium proton antiporter irreversible, periplasmatic
   H+ [periplasm] + potassium [cytosol] -> H+ [cytosol] + potassium [periplasm]

279. potassium diffusion extracellular to periplasm
   potassium [extracellular space] <-> potassium [periplasm]

280. ZN2t4, periplasmatic
   H+ [periplasm] + potassium [periplasm] + Zinc [cytosol] <-> H+ [cytosol] + potassium [cytosol] + Zinc [periplasm]

281. Zinc diffusion extracellular to periplasm
   Zinc [extracellular space] <-> Zinc [periplasm]

282. zinc transport via ABC system, periplasmatic, EC 3.6.3.5
   ATP [cytosol] + H2O [cytosol] + Zinc [periplasm] -> ADP [cytosol] + H+ [cytosol] + phosphate [cytosol] + Zinc [cytosol]

283. CD6168 Glucuronide diffusion extracellular to periplasm
   CD6168 Glucuronide [extracellular space] <-> CD6168 Glucuronide [periplasm]

284. Glucuronate transport in via proton symport CD6168 Glucuronide, periplasmatic
   CD6168 Glucuronide [periplasm] + H+ [periplasm] -> CD6168 Glucuronide [cytosol] + H+ [cytosol]

285. beta-glucuronidase reaction product export CD6168, periplasmatic
   CD6168 [cytosol] -> CD6168 [periplasm]

286. CD6168 diffusion extracellular to periplasm
   CD6168 [extracellular space] <-> CD6168 [periplasm]

287. cellobiose diffusion extracellular to periplasm
   cellobiose [extracellular space] <-> cellobiose [periplasm]

288. Cellobiose transport via ATP transporter, periplasmatic
   ATP [cytosol] + cellobiose [periplasm] + H2O [cytosol] -> ADP [cytosol] + cellobiose [cytosol] + H+ [cytosol] + phosphate [cytosol]

289. Chloramphenicol 3-Glucuronide diffusion extracellular to periplasm
   Chloramphenicol 3-Glucuronide [extracellular space] <-> Chloramphenicol 3-Glucuronide [periplasm]

290. Glucuronate transport in via proton symport Chloramphenicol 3-Glucuronide, periplasmatic
   Chloramphenicol 3-Glucuronide [periplasm] + H+ [periplasm] -> Chloramphenicol 3-Glucuronide [cytosol] + H+ [cytosol]

291. Chloramphenicol diffusion extracellular to periplasm
   Chloramphenicol [extracellular space] <-> Chloramphenicol [periplasm]

292. Chloramphenicol transport, reversible, hypothetical reaction, periplasmatic
   Chloramphenicol [periplasm] <-> Chloramphenicol [cytosol]

293. beta-glucuronidase reaction product export Chloramphenicol, periplasmatic
   Chloramphenicol [cytosol] -> Chloramphenicol [periplasm]

294. Cholate diffusion extracellular to periplasm
   Cholate [extracellular space] <-> Cholate [periplasm]

295. Citrate diffusion extracellular to periplasm
   Citrate [extracellular space] <-> Citrate [periplasm]

296. iron (III) dicitrate transport via ABC system, periplasmatic
   ATP [cytosol] + 2 Citrate [periplasm] + Fe3+ [periplasm] + H2O [cytosol] -> ADP [cytosol] + 2 Citrate [cytosol] + Fe3+ [cytosol] + H+ [cytosol] + phosphate [cytosol]

297. Carboxycelecoxib Glucuronide diffusion extracellular to periplasm
   Carboxycelecoxib Glucuronide [extracellular space] <-> Carboxycelecoxib Glucuronide [periplasm]

298. Glucuronate transport in via proton symport Carboxycelecoxib Glucuronide, periplasmatic
   Carboxycelecoxib Glucuronide [periplasm] + H+ [periplasm] -> Carboxycelecoxib Glucuronide [cytosol] + H+ [cytosol]

299. beta-glucuronidase reaction product export Carboxycelecoxib, periplasmatic
   Carboxycelecoxib [cytosol] -> Carboxycelecoxib [periplasm]

300. Carboxycelecoxib diffusion extracellular to periplasm
   Carboxycelecoxib [extracellular space] <-> Carboxycelecoxib [periplasm]

301. Celecoxib Glucuronide diffusion extracellular to periplasm
   Celecoxib Glucuronide [extracellular space] <-> Celecoxib Glucuronide [periplasm]

302. Glucuronate transport in via proton symport Celecoxib Glucuronide, periplasmatic
   Celecoxib Glucuronide [periplasm] + H+ [periplasm] -> Celecoxib Glucuronide [cytosol] + H+ [cytosol]

303. beta-glucuronidase reaction product export Celecoxib, periplasmatic
   Celecoxib [cytosol] -> Celecoxib [periplasm]

304. Celecoxib diffusion extracellular to periplasm
   Celecoxib [extracellular space] <-> Celecoxib [periplasm]

305. beta-glucuronidase reaction product export Clopidogrel Carboxylic Acid, periplasmatic
   Clopidogrel Carboxylic Acid [cytosol] -> Clopidogrel Carboxylic Acid [periplasm]

306. Clopidogrel Carboxylic Acid diffusion extracellular to periplasm
   Clopidogrel Carboxylic Acid [extracellular space] <-> Clopidogrel Carboxylic Acid [periplasm]

307. Clopidogrel Acyl-Beta-D-Glucuronide diffusion extracellular to periplasm
   Clopidogrel Acyl-Beta-D-Glucuronide [extracellular space] <-> Clopidogrel Acyl-Beta-D-Glucuronide [periplasm]

308. Glucuronate transport in via proton symport Clopidogrel Acyl-Beta-D-Glucuronide, periplasmatic
   Clopidogrel Acyl-Beta-D-Glucuronide [periplasm] + H+ [periplasm] -> Clopidogrel Acyl-Beta-D-Glucuronide [cytosol] + H+ [cytosol]

309. Chloride diffusion extracellular to periplasm
   Chloride [extracellular space] <-> Chloride [periplasm]

310. Major Facilitator(MFS) TCDB:2.A.1.14.6, periplasmatic
   Chloride [periplasm] <-> Chloride [cytosol]

311. carbon dioxide diffusion extracellular to periplasm
   CO2 [extracellular space] <-> CO2 [periplasm]

312. CO2 Transporter via Diffusion, periplasmatic
   CO2 [periplasm] <-> CO2 [cytosol]

313. Co2+ diffusion extracellular to periplasm
   Co2+ [extracellular space] <-> Co2+ [periplasm]

314. cobalt transport in/out via permease (no H+), periplasmatic
   Co2+ [cytosol] <-> Co2+ [periplasm]

315. chromate transport out via proton antiport, periplasmatic
   chromate [cytosol] + H+ [periplasm] <-> chromate [periplasm] + H+ [cytosol]

316. chromate diffusion extracellular to periplasm
   chromate [extracellular space] <-> chromate [periplasm]

317. beta-glucuronidase reaction product export cerivastatin-M1, periplasmatic
   cerivastatin-M1 [cytosol] -> cerivastatin-M1 [periplasm]

318. cerivastatin-M1 diffusion extracellular to periplasm
   cerivastatin-M1 [extracellular space] <-> cerivastatin-M1 [periplasm]

319. beta-glucuronidase reaction product export cerivastatin-M23, periplasmatic
   cerivastatin-M23 [cytosol] -> cerivastatin-M23 [periplasm]

320. cerivastatin-M23 diffusion extracellular to periplasm
   cerivastatin-M23 [extracellular space] <-> cerivastatin-M23 [periplasm]

321. Not degradable product CSABCPASE_A/B, Gal4S-Gal-Xyl-L-Ser-protein diffusion extracellular to periplasm
   Not degradable product CSABCPASE_A/B, Gal4S-Gal-Xyl-L-Ser-protein [extracellular space] <-> Not degradable product CSABCPASE_A/B, Gal4S-Gal-Xyl-L-Ser-protein [periplasm]

322. Dimer GalNAc4S-GlcA diffusion extracellular to periplasm
   Dimer GalNAc4S-GlcA [extracellular space] <-> Dimer GalNAc4S-GlcA [periplasm]

323. chondroitin sulfate A (GalNAc4S-GlcA) proteoglycan diffusion extracellular to periplasm
   chondroitin sulfate A (GalNAc4S-GlcA) proteoglycan [extracellular space] <-> chondroitin sulfate A (GalNAc4S-GlcA) proteoglycan [periplasm]

324. Dimer GalNAc4S-IdoA2S diffusion extracellular to periplasm
   Dimer GalNAc4S-IdoA2S [extracellular space] <-> Dimer GalNAc4S-IdoA2S [periplasm]

325. chondroitin sulfate B / dermatan sulfate (IdoA2S-GalNAc4S) proteoglycan diffusion extracellular to periplasm
   chondroitin sulfate B / dermatan sulfate (IdoA2S-GalNAc4S) proteoglycan [extracellular space] <-> chondroitin sulfate B / dermatan sulfate (IdoA2S-GalNAc4S) proteoglycan [periplasm]

326. Dimer GalNAc6S-GlcA diffusion extracellular to periplasm
   Dimer GalNAc6S-GlcA [extracellular space] <-> Dimer GalNAc6S-GlcA [periplasm]

327. Not degradable product CSABCPASE_C, Gal6S-Gal-Xyl-L-Ser-protein diffusion extracellular to periplasm
   Not degradable product CSABCPASE_C, Gal6S-Gal-Xyl-L-Ser-protein [extracellular space] <-> Not degradable product CSABCPASE_C, Gal6S-Gal-Xyl-L-Ser-protein [periplasm]

328. chondroitin sulfate C (GalNAc6S-GlcA) proteoglycan diffusion extracellular to periplasm
   chondroitin sulfate C (GalNAc6S-GlcA) proteoglycan [extracellular space] <-> chondroitin sulfate C (GalNAc6S-GlcA) proteoglycan [periplasm]

329. crotonobetaine diffusion extracellular to periplasm
   crotonobetaine [extracellular space] <-> crotonobetaine [periplasm]

330. Crotono-betaine ABC transport, periplasmatic
   ATP [cytosol] + crotonobetaine [periplasm] + H2O [cytosol] -> ADP [cytosol] + crotonobetaine [cytosol] + H+ [cytosol] + phosphate [cytosol]

331. Cu2+ diffusion extracellular to periplasm
   Cu2+ [extracellular space] <-> Cu2+ [periplasm]

332. Copper transport via ABC system, periplasmatic
   ATP [cytosol] + Cu2+ [periplasm] + H2O [cytosol] -> ADP [cytosol] + Cu2+ [cytosol] + H+ [cytosol] + phosphate [cytosol]

333. Copper export via ATPase, periplasmatic
   ATP [cytosol] + Cu2+ [cytosol] + H2O [cytosol] -> ADP [cytosol] + Cu2+ [periplasm] + H+ [cytosol] + phosphate [cytosol]

334. cerivastatin-M1-glucuronide diffusion extracellular to periplasm
   cerivastatin-M1-glucuronide [extracellular space] <-> cerivastatin-M1-glucuronide [periplasm]

335. Glucuronate transport in via proton symport cerivastatin-M1-glucuronide, periplasmatic
   cerivastatin-M1-glucuronide [periplasm] + H+ [periplasm] -> cerivastatin-M1-glucuronide [cytosol] + H+ [cytosol]

336. cerivastatin-M23-glucuronide diffusion extracellular to periplasm
   cerivastatin-M23-glucuronide [extracellular space] <-> cerivastatin-M23-glucuronide [periplasm]

337. Glucuronate transport in via proton symport cerivastatin-M23-glucuronide, periplasmatic
   cerivastatin-M23-glucuronide [periplasm] + H+ [periplasm] -> cerivastatin-M23-glucuronide [cytosol] + H+ [cytosol]

338. L-cysteine diffusion extracellular to periplasm
   L-cysteine [extracellular space] <-> L-cysteine [periplasm]

339. Cytidine diffusion extracellular to periplasm
   Cytidine [extracellular space] <-> Cytidine [periplasm]

340. Cytidine Transport in via Proton Symport, Reversible, periplasmatic
   Cytidine [periplasm] + H+ [periplasm] <-> Cytidine [cytosol] + H+ [cytosol]

341. Clonazepam diffusion extracellular to periplasm
   Clonazepam [extracellular space] <-> Clonazepam [periplasm]

342. Clonazepam transport, reversible, hypothetical reaction, periplasmatic
   Clonazepam [periplasm] <-> Clonazepam [cytosol]

343. Deaminated Amiodarone Glucuronide (M14) diffusion extracellular to periplasm
   Deaminated Amiodarone Glucuronide (M14) [extracellular space] <-> Deaminated Amiodarone Glucuronide (M14) [periplasm]

344. Glucuronate transport in via proton symport Deaminated Amiodarone Glucuronide (M14), periplasmatic
   Deaminated Amiodarone Glucuronide (M14) [periplasm] + H+ [periplasm] -> Deaminated Amiodarone Glucuronide (M14) [cytosol] + H+ [cytosol]

345. beta-glucuronidase reaction product export Deaminated Amiodarone (M5), periplasmatic
   Deaminated Amiodarone (M5) [cytosol] -> Deaminated Amiodarone (M5) [periplasm]

346. Deaminated Amiodarone (M5) diffusion extracellular to periplasm
   Deaminated Amiodarone (M5) [extracellular space] <-> Deaminated Amiodarone (M5) [periplasm]

347. 2-deoxyadenosine diffusion extracellular to periplasm
   2-deoxyadenosine [extracellular space] <-> 2-deoxyadenosine [periplasm]

348. deoxyadenosine transport in via proton symport reversible, periplasmatic
   2-deoxyadenosine [periplasm] + H+ [periplasm] <-> 2-deoxyadenosine [cytosol] + H+ [cytosol]

349. Diclofenac Acyl Glucuronide diffusion extracellular to periplasm
   Diclofenac Acyl Glucuronide [extracellular space] <-> Diclofenac Acyl Glucuronide [periplasm]

350. Glucuronate transport in via proton symport Diclofenac Acyl Glucuronide, periplasmatic
   Diclofenac Acyl Glucuronide [periplasm] + H+ [periplasm] -> Diclofenac Acyl Glucuronide [cytosol] + H+ [cytosol]

351. beta-glucuronidase reaction product export Diclofenac, periplasmatic
   Diclofenac [cytosol] -> Diclofenac [periplasm]

352. Diclofenac diffusion extracellular to periplasm
   Diclofenac [extracellular space] <-> Diclofenac [periplasm]

353. Deoxycytidine diffusion extracellular to periplasm
   Deoxycytidine [extracellular space] <-> Deoxycytidine [periplasm]

354. deoxycytidine transport in via proton symport reversible, periplasmatic
   Deoxycytidine [periplasm] + H+ [periplasm] <-> Deoxycytidine [cytosol] + H+ [cytosol]

355. Di-N-Desethylamiodarone Glucuronide Conjugate (DDEA_Glc)  diffusion extracellular to periplasm
   Di-N-Desethylamiodarone Glucuronide Conjugate (DDEA_Glc) [extracellular space] <-> Di-N-Desethylamiodarone Glucuronide Conjugate (DDEA_Glc) [periplasm]

356. Glucuronate transport in via proton symport Di-N-Desethylamiodarone Glucuronide Conjugate (DDEA_Glc), periplasmatic
   Di-N-Desethylamiodarone Glucuronide Conjugate (DDEA_Glc) [periplasm] + H+ [periplasm] -> Di-N-Desethylamiodarone Glucuronide Conjugate (DDEA_Glc) [cytosol] + H+ [cytosol]

357. beta-glucuronidase reaction product export Di-N-Desethylamiodarone (DDEA), periplasmatic
   Di-N-Desethylamiodarone (DDEA) [cytosol] -> Di-N-Desethylamiodarone (DDEA) [periplasm]

358. Di-N-Desethylamiodarone (DDEA)  diffusion extracellular to periplasm
   Di-N-Desethylamiodarone (DDEA) [extracellular space] <-> Di-N-Desethylamiodarone (DDEA) [periplasm]

359. Desmethylastemozole Glucuronide diffusion extracellular to periplasm
   Desmethylastemozole Glucuronide [extracellular space] <-> Desmethylastemozole Glucuronide [periplasm]

360. Glucuronate transport in via proton symport Desmethylastemozole Glucuronide, periplasmatic
   Desmethylastemozole Glucuronide [periplasm] + H+ [periplasm] -> Desmethylastemozole Glucuronide [cytosol] + H+ [cytosol]

361. beta-glucuronidase reaction product export Desmethylastemizole, periplasmatic
   Desmethylastemizole [cytosol] -> Desmethylastemizole [periplasm]

362. Desmethylastemizole diffusion extracellular to periplasm
   Desmethylastemizole [extracellular space] <-> Desmethylastemizole [periplasm]

363. Dextran 40, 1,6-alpha-D-Glucan diffusion extracellular to periplasm
   Dextran 40, 1,6-alpha-D-Glucan [extracellular space] <-> Dextran 40, 1,6-alpha-D-Glucan [periplasm]

364. Dextrin diffusion extracellular to periplasm
   Dextrin [extracellular space] <-> Dextrin [periplasm]

365. Dextrin uptake via ABC transporter, periplasmatic
   ATP [cytosol] + Dextrin [periplasm] + H2O [cytosol] -> ADP [cytosol] + Dextrin [cytosol] + H+ [cytosol] + phosphate [cytosol]

366. Gemcitabine diffusion extracellular to periplasm
   Gemcitabine [extracellular space] <-> Gemcitabine [periplasm]

367. Gemcitabine (2,2-difluorodeoxycytidine) Purine nucleoside ABC transporter, periplasmatic
   ATP [cytosol] + Gemcitabine [periplasm] + H2O [cytosol] -> ADP [cytosol] + Gemcitabine [cytosol] + H+ [cytosol] + phosphate [cytosol]

368. 2,2-Difluorodeoxyuridine export, periplasmatic
   2,2-Difluorodeoxyuridine [cytosol] -> 2,2-Difluorodeoxyuridine [periplasm]

369. 2,2-Difluorodeoxyuridine diffusion extracellular to periplasm
   2,2-Difluorodeoxyuridine [extracellular space] <-> 2,2-Difluorodeoxyuridine [periplasm]

370. glycochenodeoxycholate diffusion extracellular to periplasm
   glycochenodeoxycholate [extracellular space] <-> glycochenodeoxycholate [periplasm]

371. Deoxyguanosine diffusion extracellular to periplasm
   Deoxyguanosine [extracellular space] <-> Deoxyguanosine [periplasm]

372. deoxyguanosine transport in via proton symport, periplasmatic
   Deoxyguanosine [periplasm] + H+ [periplasm] -> Deoxyguanosine [cytosol] + H+ [cytosol]

373. Digoxin 16-Glucuronide diffusion extracellular to periplasm
   Digoxin 16-Glucuronide [extracellular space] <-> Digoxin 16-Glucuronide [periplasm]

374. Glucuronate transport in via proton symport Digoxin 16-Glucuronide, periplasmatic
   Digoxin 16-Glucuronide [periplasm] + H+ [periplasm] -> Digoxin 16-Glucuronide [cytosol] + H+ [cytosol]

375. beta-glucuronidase reaction product export Digoxin, periplasmatic
   Digoxin [cytosol] -> Digoxin [periplasm]

376. Digoxin diffusion extracellular to periplasm
   Digoxin [extracellular space] <-> Digoxin [periplasm]

377. Deoxyinosine diffusion extracellular to periplasm
   Deoxyinosine [extracellular space] <-> Deoxyinosine [periplasm]

378. deoxyinosine transport in via proton symport, periplasmatic
   Deoxyinosine [periplasm] + H+ [periplasm] -> Deoxyinosine [cytosol] + H+ [cytosol]

379. Deleobuvir Glucuronide diffusion extracellular to periplasm
   Deleobuvir Glucuronide [extracellular space] <-> Deleobuvir Glucuronide [periplasm]

380. Glucuronate transport in via proton symport Deleobuvir Glucuronide, periplasmatic
   Deleobuvir Glucuronide [periplasm] + H+ [periplasm] -> Deleobuvir Glucuronide [cytosol] + H+ [cytosol]

381. beta-glucuronidase reaction product export Deleobuvir, periplasmatic
   Deleobuvir [cytosol] -> Deleobuvir [periplasm]

382. Deleobuvir diffusion extracellular to periplasm
   Deleobuvir [extracellular space] <-> Deleobuvir [periplasm]

383. Dimethylamine diffusion extracellular to periplasm
   Dimethylamine [extracellular space] <-> Dimethylamine [periplasm]

384. Dimethylamine transport via proton symport, reversible, periplasmatic
   Dimethylamine [periplasm] + H+ [periplasm] <-> Dimethylamine [cytosol] + H+ [cytosol]

385. beta-glucuronidase reaction product export 5-O-Desmethyl Donepezil, periplasmatic
   5-O-Desmethyl Donepezil [cytosol] -> 5-O-Desmethyl Donepezil [periplasm]

386. 5-O-Desmethyl Donepezil diffusion extracellular to periplasm
   5-O-Desmethyl Donepezil [extracellular space] <-> 5-O-Desmethyl Donepezil [periplasm]

387. beta-glucuronidase reaction product export 6-O-Desmethyldonepezil, periplasmatic
   6-O-Desmethyldonepezil [cytosol] -> 6-O-Desmethyldonepezil [periplasm]

388. 6-O-Desmethyldonepezil diffusion extracellular to periplasm
   6-O-Desmethyldonepezil [extracellular space] <-> 6-O-Desmethyldonepezil [periplasm]

389. Donepezil Metabolite M11 diffusion extracellular to periplasm
   Donepezil Metabolite M11 [extracellular space] <-> Donepezil Metabolite M11 [periplasm]

390. Glucuronate transport in via proton symport Donepezil Metabolite M11, periplasmatic
   Donepezil Metabolite M11 [periplasm] + H+ [periplasm] -> Donepezil Metabolite M11 [cytosol] + H+ [cytosol]

391. Donepezil Metabolite M12 diffusion extracellular to periplasm
   Donepezil Metabolite M12 [extracellular space] <-> Donepezil Metabolite M12 [periplasm]

392. Glucuronate transport in via proton symport Donepezil Metabolite M12, periplasmatic
   Donepezil Metabolite M12 [periplasm] + H+ [periplasm] -> Donepezil Metabolite M12 [cytosol] + H+ [cytosol]

393. Donepezil Metabolite M13 diffusion extracellular to periplasm
   Donepezil Metabolite M13 [extracellular space] <-> Donepezil Metabolite M13 [periplasm]

394. Glucuronate transport in via proton symport Donepezil Metabolite M13, periplasmatic
   Donepezil Metabolite M13 [periplasm] + H+ [periplasm] -> Donepezil Metabolite M13 [cytosol] + H+ [cytosol]

Subsystem: Transport, periplasmatic